One subsystem of Path2Models BMID000000141603, a genome-scale metabolic model of Riesia pediculicola (strain USDA): 2 reactions and 4 genes.
The model assigns no subsystems; reactions are grouped by the KEGG pathway of their KEGG reaction, so a group may be only a fragment of its pathway. Arrows are two-way because the pipeline did not curate directions.

1. D-alanine:D-alanine ligase (ADP-forming), EC 6.3.2.4
   H(+) + D-alanyl-D-alanine + ADP + phosphate ⇌ 2 D-alanine zwitterion + ATP  (intracellular)
   Genes: RIEPE_0479 or MetaCyc_GH7A_470_MONOMER

2. alanine racemase, EC 5.1.1.1
   D-alanine zwitterion ⇌ L-alanine zwitterion  (intracellular)
   Genes: RIEPE_0467 or MetaCyc_GH7A_459_MONOMER

Subsystem: D-Alanine metabolism